KBase model GCF_000020145.1: Purine metabolism
Organism: Elusimicrobium minutum Pei191
49 reactions and 34 genes.
The model file names no subsystems; reactions are grouped by the subsystem or pathway that their identifiers have in BiGG, VMH, KEGG or MetaCyc, so a group may be only a fragment of its pathway.

1. ATP:AMP phosphotransferase, EC 2.7.4.3
   ATP + AMP + H+ <-> 2 ADP  (cytosol)
   Genes: EMIN_RS07110
   KEGG R00127

2. 1-(5-Phospho-D-ribosyl)-5-amino-4-imidazolecarboxylate carboxy-lyase, EC 4.1.1.21
   H+ + 5'-Phosphoribosyl-4-carboxy-5-aminoimidazole -> CO2 + AIR  (cytosol)
   Genes: EMIN_RS02700 or EMIN_RS02700
   KEGG R04209

3. 2-(Formamido)-N1-(5-phosphoribosyl)acetamidine cyclo-ligase (ADP-forming), EC 6.3.3.1
   ATP + 5'-Phosphoribosylformylglycinamidine <-> ADP + Phosphate + H+ + AIR  (cytosol)
   Genes: EMIN_RS02705
   KEGG R04208

4. 2'-Deoxyguanosine 5'-monophosphate phosphohydrolase, EC 3.1.3.5
   H2O + dGMP -> Phosphate + Deoxyguanosine  (cytosol)
   Genes: EMIN_RS07515 and EMIN_RS07510 and EMIN_RS05275
   KEGG R01968

5. Deoxyguanosine:orthophosphate ribosyltransferase, EC 2.4.2.1, 2.4.2.4
   Phosphate + Deoxyguanosine <-> Guanine + deoxyribose-1-phosphate  (cytosol)
   Genes: EMIN_RS03250
   KEGG R01969

6. guanosine:phosphate alpha-D-ribosyltransferase, EC 2.4.2.1, 2.4.2.15
   Phosphate + Guanosine <-> Guanine + Ribose 1-phosphate  (cytosol)
   Genes: EMIN_RS03250
   KEGG R02147

7. GMP:diphosphate 5-phospho-alpha-D-ribosyltransferase, EC 2.4.2.22, 2.4.2.7, 2.4.2.8
   PRPP + Guanine -> PPi + H+ + GMP  (cytosol)
   Genes: EMIN_RS06730
   KEGG R01229

8. inosine-5'-phosphate:NADP+ oxidoreductase (aminating), EC 1.6.6.8, 1.7.1.7
   NADPH + 2 H+ + GMP -> NADP + NH3 + IMP  (cytosol)
   Genes: EMIN_RS05265
   KEGG R01134

9. IMP:L-aspartate ligase (GDP-forming), EC 6.3.4.4
   GTP + L-Aspartate + IMP -> Phosphate + GDP + 2 H+ + Adenylosuccinate  (cytosol)
   Genes: EMIN_RS06920
   KEGG R01135

10. N6-(1,2-dicarboxyethyl)AMP AMP-lyase (fumarate-forming), EC 4.3.2.2
   Adenylosuccinate <-> AMP + Fumarate  (cytosol)
   Genes: EMIN_RS06925
   KEGG R01083

11. 1-(5'-Phosphoribosyl)-5-amino-4-(N-succinocarboxamide)-imidazole AMP-lyase, EC 4.3.2.2
   SAICAR <-> H+ + Fumarate + AICAR  (cytosol)
   Genes: EMIN_RS06925
   KEGG R04559

12. 10-Formyltetrahydrofolate:5'-phosphoribosyl-5-amino-4-imidazolecarboxamide formyltransferase, EC 2.1.2.3
   10-Formyltetrahydrofolate + AICAR <-> Tetrahydrofolate + FAICAR  (cytosol)
   Genes: EMIN_RS02715
   KEGG R04560

13. 10-Formyltetrahydrofolate:5'-phosphoribosylglycinamide formyltransferase, EC 2.1.2.2
   10-Formyltetrahydrofolate + GAR <-> H+ + Tetrahydrofolate + N-Formyl-GAR  (cytosol)
   Genes: EMIN_RS02710
   KEGG R04325

14. 5'-Phosphoribosylformylglycinamide:L-glutamine amido-ligase (ADP-forming), EC 6.3.5.3
   H2O + ATP + L-Glutamine + N-Formyl-GAR -> ADP + Phosphate + L-Glutamate + H+ + 5'-Phosphoribosylformylglycinamidine  (cytosol)
   Genes: EMIN_RS02685 and EMIN_RS02675 and EMIN_RS08125
   KEGG R04463

15. IMP 1,2-hydrolase (decyclizing), EC 2.1.2.3, 3.5.4.10
   H2O + IMP <-> FAICAR  (cytosol)
   Genes: EMIN_RS02715
   KEGG R01127

16. Inosine 5'-monophosphate phosphohydrolase, EC 3.1.3.5, 3.1.3.99
   H2O + IMP -> Phosphate + Inosine  (cytosol)
   Genes: EMIN_RS07515 and EMIN_RS07510 and EMIN_RS05275
   KEGG R01126

17. inosine:phosphate alpha-D-ribosyltransferase, EC 2.4.2.1, 2.4.2.15
   Phosphate + Inosine <-> HYXN + Ribose 1-phosphate  (cytosol)
   Genes: EMIN_RS03250
   KEGG R01863

18. IMP:diphosphate phospho-D-ribosyltransferase, EC 2.4.2.8
   PRPP + HYXN -> PPi + H+ + IMP  (cytosol)
   Genes: EMIN_RS06730
   KEGG R01132

19. IMP:NAD+ oxidoreductase, EC 1.1.1.205
   H2O + NAD + IMP <-> NADH + H+ + XMP  (cytosol)
   Genes: EMIN_RS01460
   KEGG R01130

20. Xanthosine 5'-phosphate phosphohydrolase, EC 3.1.3.5
   H2O + XMP -> Phosphate + Xanthosine  (cytosol)
   Genes: EMIN_RS07515 and EMIN_RS07510 and EMIN_RS05275
   KEGG R02719

21. Xanthosine:orthophosphate ribosyltransferase, EC 2.4.2.-, 2.4.2.1
   Phosphate + Xanthosine <-> XAN + Ribose 1-phosphate  (cytosol)
   Genes: EMIN_RS03250
   KEGG R02297

22. XMP:pyrophosphate phosphoribosyltransferase, EC 2.4.2.22, 2.4.2.8
   PRPP + XAN -> PPi + H+ + XMP  (cytosol)
   Genes: EMIN_RS06730
   KEGG R02142

23. Xanthosine-5'-phosphate:ammonia ligase (AMP-forming), EC 6.3.4.1, 6.3.5.2
   ATP + NH3 + XMP -> PPi + AMP + 3 H+ + GMP  (cytosol)
   KEGG R01230

24. Guanosine 5'-monophosphate phosphohydrolase, EC 3.1.3.5
   H2O + GMP -> Phosphate + Guanosine  (cytosol)
   Genes: EMIN_RS07515 and EMIN_RS07510 and EMIN_RS05275
   KEGG R01227

25. ATP:GMP phosphotransferase, EC 2.7.4.8
   ATP + H+ + GMP <-> ADP + GDP  (cytosol)
   Genes: EMIN_RS04295
   KEGG R00332

26. Adenosine:phosphate alpha-D-ribosyltransferase, EC 2.4.2.1
   Phosphate + Adenosine <-> Adenine + Ribose 1-phosphate  (cytosol)
   Genes: EMIN_RS03250
   KEGG R01561

27. AMP:diphosphate phospho-D-ribosyltransferase, EC 2.4.2.7, 2.4.2.8
   PRPP + Adenine -> PPi + AMP + H+  (cytosol)
   Genes: EMIN_RS04025
   KEGG R00190

28. Deoxyadenosine:orthophosphate ribosyltransferase, EC 2.4.2.1
   Phosphate + Deoxyadenosine <-> Adenine + deoxyribose-1-phosphate  (cytosol)
   Genes: EMIN_RS03250
   KEGG R02557

29. Deoxyinosine:orthophosphate ribosyltransferase, EC 2.4.2.1, 2.4.2.4
   Phosphate + Deoxyinosine <-> HYXN + deoxyribose-1-phosphate  (cytosol)
   Genes: EMIN_RS03250
   KEGG R02748

30. Guanine aminohydrolase, EC 3.5.4.3
   H2O + H+ + Guanine -> NH3 + XAN  (cytosol)
   Genes: EMIN_RS00545
   KEGG R01676

31. 2'-Deoxyguanosine 5'-triphosphate:oxydized-thioredoxin 2'-oxidoreductase, EC 1.17.4.2
   GTP + trdrd -> H2O + dGTP + trdox  (cytosol)
   Genes: EMIN_RS06050 and EMIN_RS05390 and EMIN_RS06055 and EMIN_RS05385
   KEGG R02020

32. ATP:dGDP phosphotransferase, EC 2.7.4.6
   ATP + dGDP <-> ADP + dGTP  (cytosol)
   Genes: EMIN_RS07795
   KEGG R01857

33. rxn04457
   5-Hydroxy-2-oxo-4-ureido-2,5-dihydro-1H-imidazole-5-carboxylate -> CO2 + (R)-Allantoin  (cytosol)
   KEGG R06605

34. 5-phosphoribosylamine:diphosphate phospho-alpha-D-ribosyltransferase (glutamate-amidating), EC 2.4.2.14
   H2O + L-Glutamine + PRPP -> PPi + L-Glutamate + H+ + 5-Phosphoribosylamine  (cytosol)
   Genes: EMIN_RS02690 and EMIN_RS05295
   KEGG R01072

35. 5-Phospho-D-ribosylamine:glycine ligase (ADP-forming), EC 6.3.4.13
   ATP + Glycine + 5-Phosphoribosylamine -> ADP + Phosphate + H+ + GAR  (cytosol)
   Genes: EMIN_RS02695
   KEGG R04144

36. ATP:GDP phosphotransferase, EC 2.7.4.6
   ATP + GDP <-> ADP + GTP  (cytosol)
   Genes: EMIN_RS07795
   KEGG R00330

37. Adenosine 5'-monophosphate phosphohydrolase, EC 3.1.3.5
   H2O + AMP -> Phosphate + Adenosine  (cytosol)
   Genes: EMIN_RS07515 and EMIN_RS07510 and EMIN_RS05275
   KEGG R00183

38. Adenosine aminohydrolase, EC 3.5.4.4
   H2O + H+ + Adenosine -> NH3 + Inosine  (cytosol)
   Genes: EMIN_RS05920
   KEGG R01560

39. ATP:(d)GMP phosphotransferase, EC 2.7.4.12, 2.7.4.8
   ATP + H+ + dGMP <-> ADP + dGDP  (cytosol)
   Genes: EMIN_RS04295
   KEGG R02090

40. 1-(5-Phosphoribosyl)-5-amino-4-carboxyimidazole:L-aspartate ligase (ADP-forming), EC 6.3.2.6
   ATP + L-Aspartate + 5'-Phosphoribosyl-4-carboxy-5-aminoimidazole -> ADP + Phosphate + H+ + SAICAR  (cytosol)
   Genes: EMIN_RS01125 and EMIN_RS02670
   KEGG R04591

41. ATP:IDP phosphotransferase, EC 2.7.4.6
   ATP + IDP <-> ADP + ITP  (cytosol)
   Genes: EMIN_RS07795
   KEGG R00722

42. ADPribose ribophosphohydrolase, EC 3.6.1.-, 3.6.1.13, 3.6.1.21
   H2O + ADPribose -> AMP + 2 H+ + ribose-5-phosphate  (cytosol)
   Genes: EMIN_RS01090
   KEGG R01054_C00117xC03736

43. ATP:GTP 3'-diphosphotransferase, EC 2.7.6.5
   ATP + GTP <-> AMP + 2 H+ + Guanosine 5'-triphosphate,3'-diphosphate  (cytosol)
   Genes: EMIN_RS07695
   KEGG R00429

44. ATP diphosphate-lyase (cyclizing; 3',5'-cyclic-AMP-forming), EC 4.6.1.1
   ATP -> PPi + H+ + cAMP  (cytosol)
   Genes: EMIN_RS03095 or EMIN_RS03095
   KEGG R00089

45. ATP:dAMP phosphotransferase, EC 2.7.4.11, 2.7.4.3
   ATP + H+ + dAMP <-> ADP + dADP  (cytosol)
   Genes: EMIN_RS07110
   KEGG R01547

46. ATP:dADP phosphotransferase, EC 2.7.4.6
   ATP + dADP <-> ADP + dATP  (cytosol)
   Genes: EMIN_RS07795
   KEGG R01137

47. 2'-Deoxyadenosine 5'-monophosphate phosphohydrolase, EC 3.1.3.5
   H2O + dAMP -> Phosphate + Deoxyadenosine  (cytosol)
   Genes: EMIN_RS07515 and EMIN_RS07510 and EMIN_RS05275
   KEGG R02088

48. Deoxyadenosine aminohydrolase, EC 3.5.4.4
   H2O + H+ + Deoxyadenosine -> NH3 + Deoxyinosine  (cytosol)
   Genes: EMIN_RS05920
   KEGG R02556

49. 2'-Deoxyadenosine 5'-triphosphate:oxydized-thioredoxin 2'-oxidoreductase, EC 1.17.4.2
   ATP + trdrd -> H2O + dATP + trdox  (cytosol)
   Genes: EMIN_RS06050 and EMIN_RS05390 and EMIN_RS06055 and EMIN_RS05385
   KEGG R02014